Cardiolipin Biosynthesis CL(i-13:0/i-18:0/i-20:0/i-18:0) (SMP0059118, PW060057)

Organism: Homo sapiens
Category: Disease

Summary
Cardiolipin (CL) is an important component of the inner mitochondrial membrane where it constitutes about 20% of the total lipid composition. It is essential for the optimal function of numerous enzymes that are involved in mitochondrial energy metabolism. (Wikipedia) Cardiolipin biosynthesis occurs mainly in the mitochondria, but there also exists an alternative synthesis route for CDP-diacylglycerol that takes place in the endoplasmic reticulum. This second route may supplement this pathway. All membrane-localized enzymes are coloured dark green in the image. First, dihydroxyacetone phosphate (or glycerone phosphate) from glycolysis is used by the cytosolic enzyme glycerol-3-phosphate dehydrogenase [NAD(+)] to synthesize sn-glycerol 3-phosphate. Second, the mitochondrial outer membrane enzyme glycerol-3-phosphate acyltransferase esterifies an acyl-group to the sn-1 position of sn-glycerol 3-phosphate to form 1-acyl-sn-glycerol 3-phosphate (lysophosphatidic acid or LPA). Third, the enzyme 1-acyl-sn-glycerol-3-phosphate acyltransferase converts LPA into phosphatidic acid (PA or 1,2-diacyl-sn-glycerol 3-phosphate) by esterifying an acyl-group to the sn-2 position of the glycerol backbone. PA is then transferred to the inner mitochondrial membrane to continue cardiolipin synthesis. Fourth, magnesium-dependent phosphatidate cytidylyltransferase catalyzes the conversion of PA into CDP-diacylglycerol. Fifth, CDP-diacylglycerol--glycerol-3-phosphate 3-phosphatidyltransferase synthesizes phosphatidylglycerophosphate (PGP). Sixth, phosphatidylglycerophosphatase and protein-tyrosine phosphatase dephosphorylates PGP to form phosphatidylglycerol (PG). Last, cardiolipin synthase catalyzes the synthesis of cardiolipin by transferring a phosphatidyl group from a second CDP-diacylglycerol to PG. It requires a divalent metal cation cofactor. Newly synthesized cardiolipins undergo remodeling, a process carried out by the enzyme tafazzin. A mutated tafazzin gene disrupts this post-synthetic remodeling and causes Barth syndrome (BTHS), an X-linked human disease (PMID: 16973164). BTHS patients seem to lack acyl specificity and consequently, many potential cardiolipin species can exist (PMID: 16226238).

Steps
1. NADH + Dihydroxyacetone phosphate + Hydrogen Ion => NAD + Glycerol 3-phosphate; catalysed by Glycerol-3-phosphate dehydrogenase [NAD(+)], cytoplasmic (GPD1)
2. Isotridecanoyl-CoA + Glycerol 3-phosphate => Coenzyme A + LPA(i-13:0/0:0); catalysed by Glycerol-3-phosphate acyltransferase 1, mitochondrial (GPAM)
3. LPA(i-13:0/0:0) + Isooctadecanoyl-CoA => Coenzyme A + PA(i-13:0/i-18:0); catalysed by 1-acyl-sn-glycerol-3-phosphate acyltransferase epsilon (AGPAT5)
4. Cytidine triphosphate + PA(i-13:0/i-18:0) => CDP-DG(i-13:0/i-18:0) + Pyrophosphate; catalysed by Phosphatidate cytidylyltransferase 2 (CDS2); EC 2.7.7.41
5. CDP-DG(i-13:0/i-18:0) + Glycerol 3-phosphate => Cytidine monophosphate + PGP(i-13:0/i-18:0); catalysed by CDP-diacylglycerol--glycerol-3-phosphate 3-phosphatidyltransferase, mitochondrial (PGS1); EC 2.7.8.5
6. PGP(i-13:0/i-18:0) + Water => PG(i-13:0/i-18:0) + Phosphate; catalysed by Phosphatidylglycerophosphatase and protein-tyrosine phosphatase 1 (PTPMT1)
7. PG(i-13:0/i-18:0) + CDP-DG(i-20:0/i-18:0) => Cytidine monophosphate + CL(i-13:0/i-18:0/i-20:0/i-18:0); catalysed by Cardiolipin synthase (CRLS1)

Linked pathways
Glycolysis via Dihydroxyacetone phosphate

Proteins
Phosphatidate cytidylyltransferase 2 (CDS2, O95674); Cardiolipin synthase (CRLS1, Q9UJA2); CDP-diacylglycerol--glycerol-3-phosphate 3-phosphatidyltransferase, mitochondrial (PGS1, Q32NB8); Glycerol-3-phosphate acyltransferase 1, mitochondrial (GPAM, Q9HCL2); Glycerol-3-phosphate dehydrogenase [NAD(+)], cytoplasmic (GPD1, P21695); Phosphatidylglycerophosphatase and protein-tyrosine phosphatase 1 (PTPMT1, Q8WUK0); 1-acyl-sn-glycerol-3-phosphate acyltransferase epsilon (AGPAT5, Q9NUQ2)

Metabolites
CDP-DG(i-13:0/i-18:0); CDP-DG(i-20:0/i-18:0); CL(i-13:0/i-18:0/i-20:0/i-18:0); Coenzyme A; Cytidine monophosphate; Cytidine triphosphate; Dihydroxyacetone phosphate; Glycerol 3-phosphate; Hydrogen Ion; Isooctadecanoyl-CoA; Isotridecanoyl-CoA; LPA(i-13:0/0:0); NAD; NADH; PA(i-13:0/i-18:0); PG(i-13:0/i-18:0); PGP(i-13:0/i-18:0); Phosphate; Pyrophosphate; Water

References
PMID 16678169, PMID 21173190, PMID 22409430, PMID 18238778, PMID 16460752, PMID 24549054, PMID 7772607, PMID 14702039, PMID 17974005